Path2Models BMID000000140303: Reactions with no subsystem (part 2 of 4)
Organism: Coxiella burnetii (strain RSA 493 / Nine Mile phase I)
634 reactions and 293 genes.

163. MNXR21512_i, EC 1.3.1.10
   H(+) + an enoylpimelyl-[acp] methyl ester + NADPH ⇌ a pimelyl-[acp] methyl ester + NADP(+)  (intracellular)

164. MNXR21513_i, EC 3.1.1.85
   H(+) + a pimelyl-[acp] + methanol ⇌ a pimelyl-[acp] methyl ester + H2O  (intracellular)

165. MNXR64040_i, EC 1.1.1.100
   H(+) + a cis,cis-delta7,19-3-oxo-C38:2-[acp] + NADPH ⇌ a cis,cis-delta7,19-3-hydroxyC38:2-[acp] + NADP(+)  (intracellular)
   Genes: MetaCyc_GJ7S_33_MONOMER or MetaCyc_GJ7S_492_MONOMER or MetaCyc_GJ7S_700_MONOMER or MetaCyc_GJ7S_842_MONOMER

166. MNXR64074_i, EC 1.1.1.100
   H(+) + a cis,cis-delta21,39-3-oxo-C58:2-[acp] + NADPH ⇌ a cis,cis-delta21,39-3-hydroxyC58:2-[acp] + NADP(+)  (intracellular)
   Genes: MetaCyc_GJ7S_33_MONOMER or MetaCyc_GJ7S_492_MONOMER or MetaCyc_GJ7S_700_MONOMER or MetaCyc_GJ7S_842_MONOMER

167. MNXR64085_i, EC 1.1.1.100
   H(+) + a cis,cis-delta11,29-3-oxo-C48:2-[acp] + NADPH ⇌ a cis,cis-delta11,29-3-hydroxy C48:2-[acp] + NADP(+)  (intracellular)
   Genes: MetaCyc_GJ7S_33_MONOMER or MetaCyc_GJ7S_492_MONOMER or MetaCyc_GJ7S_700_MONOMER or MetaCyc_GJ7S_842_MONOMER

168. MNXR20965_i, EC 1.1.1.100
   H(+) + a 3-oxo-cis-Δ7-tetradecenoyl-[acp] + NADPH ⇌ a 3R-hydroxy cis Δ7-tetradecenoyl-[acp] + NADP(+)  (intracellular)
   Genes: MetaCyc_GJ7S_33_MONOMER or MetaCyc_GJ7S_492_MONOMER or MetaCyc_GJ7S_700_MONOMER or MetaCyc_GJ7S_842_MONOMER

169. MNXR20966_i, EC 4.2.1.59
   a 3R-hydroxy cis Δ7-tetradecenoyl-[acp] ⇌ a trans-Δ3-cis-Δ7-tetradecenoyl-[acp] + H2O  (intracellular)

170. MNXR23892_i, EC 1.1.1.100
   H(+) + a 3-oxo-cis-vaccenoyl-[acp] + NADPH ⇌ a (R)-3-hydroxy-cis-vaccenoyl-[acp] + NADP(+)  (intracellular)

171. MNXR23893_i, EC 4.2.1.59
   a (R)-3-hydroxy-cis-vaccenoyl-[acp] ⇌ a cis-vaccen-2-enoyl-[acp] + H2O  (intracellular)

172. MNXR64031_i, EC 1.1.1.100
   H(+) + a cis,cis-delta13,25-3-oxo-C44:2-[acp] + NADPH ⇌ a cis,cis-delta13,25-3-hydroxyC44:2-[acp] + NADP(+)  (intracellular)
   Genes: MetaCyc_GJ7S_33_MONOMER or MetaCyc_GJ7S_492_MONOMER or MetaCyc_GJ7S_700_MONOMER or MetaCyc_GJ7S_842_MONOMER

173. MNXR64043_i, EC 1.1.1.100
   H(+) + a cis-delta21-3-oxo-C40:1-[acp] + NADPH ⇌ a cis-delta21-3-hydroxyC40:1-[acp] + NADP(+)  (intracellular)

174. MNXR64021_i, EC 1.1.1.100
   H(+) + a cis-delta11-3-oxo-C30:1-[acp] + NADPH ⇌ a cis-delta11-3-hydroxyC30:1-[acp] + NADP(+)  (intracellular)

175. MNXR64035_i, EC 1.1.1.100
   H(+) + a cis-delta9-3-oxo-C28:1-[acp] + NADPH ⇌ a cis-delta9-3-hydroxyC28:1-[acp] + NADP(+)  (intracellular)

176. MNXR64079_i, EC 1.1.1.100
   H(+) + a cis,cis-delta17,29-3-oxo-C48:2-[acp] + NADPH ⇌ a cis,cis-delta17,29-3-hydroxyC48:2-[acp] + NADP(+)  (intracellular)
   Genes: MetaCyc_GJ7S_33_MONOMER or MetaCyc_GJ7S_492_MONOMER or MetaCyc_GJ7S_700_MONOMER or MetaCyc_GJ7S_842_MONOMER

177. MNXR36761_i, EC 1.14.13.-
   H2O + NADP(+) + 6-methoxy-2-octaprenylhydroquinone ⇌ H(+) + 2-methoxy-6-(all-trans-octaprenyl)phenol + dioxygen + NADPH  (intracellular)

178. MNXR19275_i, EC 1.3.3.11
   H(+) + 6-(2-azaniumyl-2-carboxylatoethyl)-7,8-dioxo-1,2,3,4,7,8-hexahydroquinoline-2,4-dicarboxylate + 3 dioxygen ⇌ 4,5-dioxo-4,5-dihydro-1H-pyrrolo[2,3-f]quinoline-2,7,9-tricarboxylate + 2 H2O + 2 hydrogen peroxide  (intracellular)
   Genes: MetaCyc_GJ7S_634_MONOMER

179. RXN-13991
   a 7,8-dihydroxy-long-chain acyl-[acp]: + dioxygen + a reduced flavodoxin ⇌ 7-oxoheptanoyl-[acyl-carrier-protein]: + an n-alkanal + 2 H2O + an oxidized flavodoxin  (intracellular)

180. RXN-13834
   acyl-[acyl-carrier protein] + 2 a reduced flavodoxin + 3 dioxygen ⇌ a pimelyl-[acp] + an n-alkanal + 2 an oxidized flavodoxin + 3 H2O + H(+)  (intracellular)

181. RXN-13836
   a 7-hydroxy-long-chain acyl-[acp]: + a reduced flavodoxin + dioxygen ⇌ a 7,8-dihydroxy-long-chain acyl-[acp]: + an oxidized flavodoxin + H2O  (intracellular)

182. RXN-13835
   acyl-[acyl-carrier protein] + a reduced flavodoxin + dioxygen ⇌ a 7-hydroxy-long-chain acyl-[acp]: + an oxidized flavodoxin + H2O  (intracellular)

183. MNXR62055_i, EC 1.14.-.-
   H2O + 3-demethylubiquinol-8 + an oxidized electron acceptor ⇌ 5-methoxy-2-methyl-3-octaprenylhydroquinone + AH2 + dioxygen  (intracellular)

184. MNXR36762_i, EC 2.1.1.201
   H(+) + 5-methoxy-2-methyl-3-octaprenylhydroquinone + S-adenosyl-L-homocysteine ⇌ S-adenosyl-L-methionine + 6-methoxy-2-octaprenylhydroquinone  (intracellular)

185. MNXR57578_i, EC 4.1.99.19
   2 H(+) + 2-iminoacetate + 5'-deoxyadenosine + L-methionine zwitterion + 4-methylphenol + an oxidized electron acceptor ⇌ S-adenosyl-L-methionine + AH2 + L-tyrosine zwitterion  (intracellular)

186. succinate:acceptor oxidoreductase (MNXR56677_i), EC 1.3.99.1
   AH2 + fumarate(2-) ⇌ succinate(2-) + an oxidized electron acceptor  (intracellular)
   Genes: sdhB [CBU_1400] or sdhA [CBU_1401] or sdhD [CBU_1402] or sdhC [CBU_1403] or MetaCyc_GJ7S_1388_MONOMER or MetaCyc_GJ7S_1389_MONOMER or MetaCyc_GJ7S_1390_MONOMER or MetaCyc_GJ7S_1391_MONOMER
   KEGG R00412

187. MNXR62090_i
   H(+) + AH2 + 2-(sulfomethyl)thiazolidine-4-carboxylate ⇌ sulfoethylcysteine + an oxidized electron acceptor  (intracellular)

188. MNXR63289_i
   H(+) + 2-acetyllactate + an oxidized electron acceptor ⇌ CO(2) + butane-2,3-dione + AH2  (intracellular)

189. D-Gluconate:acceptor 2-oxidoreductase (MNXR56657_i), EC 1.1.99.3
   AH2 + 2-dehydro-D-gluconate ⇌ D-gluconate + an oxidized electron acceptor  (intracellular)
   KEGG R01742

190. MNXR62038_i, EC 1.1.99.-
   chloroacetaldehyde + AH2 ⇌ 2-chloroethanol + an oxidized electron acceptor  (intracellular)

191. MNXR62680_i, EC 1.3.99.-
   AH2 + (2E)-3-[(3aS,4S,5R,7aS)-5-hydroxy-7a-methyl-1-oxo-octahydro-1H-inden-4-yl]prop-2-enoyl-CoA ⇌ 5-hydroxy-3-[(3aS,4S,5R,7aS)-7a-methyl-1,5-dioxo-octahydro-1H-inden-4-yl]propanoyl-CoA + an oxidized electron acceptor  (intracellular)

192. MNXR22342_i, EC 1.1.1.145
   H(+) + NADPH + 3-[(3aS,4S,7aS)-7a-methyl-1,5-dioxo-octahydro-1H-inden-4-yl]propanoyl-CoA ⇌ 5-hydroxy-3-[(3aS,4S,5R,7aS)-7a-methyl-1,5-dioxo-octahydro-1H-inden-4-yl]propanoyl-CoA + NADP(+)  (intracellular)

193. RXN-14050
   1-pyrroline-3-hydroxy-5-carboxylate + NADP(+) + 2 H2O ⇌ NADPH + H(+) + 4-hydroxy-L-glutamate: C5H8NO5  (intracellular)
   Genes: MetaCyc_GJ7S_627_MONOMER

194. MNXR3338_i, EC 1.14.21.6, 1.3.3.2
   2 H2O + NADP(+) + 7-dehydrodesmosterol ⇌ H(+) + dioxygen + NADPH + 5alpha-cholesta-7,24-dien-3beta-ol  (intracellular)

195. MNXR56352_i
   H2O + NADP(+) + 4-carboxyzymosterol ⇌ dioxygen + NADPH + zymosterol intermediate 1b  (intracellular)

196. MNXR56355_i
   2 H2O + NADP(+) + zymosterol intermediate 1b ⇌ H(+) + dioxygen + NADPH + zymosterol intermediate 1a  (intracellular)

197. MNXR56227_i
   H2O + NADP(+) + zymosterol intermediate 1a ⇌ H(+) + 4alpha-methylzymosterol + dioxygen + NADPH  (intracellular)

198. MNXR56303_i
   H2O + 4α-carboxy-4β-methyl-5α-cholesta-8,24-dien-3β-ol + NADP(+) ⇌ dioxygen + NADPH + 4α-formyl-4β-methyl-5α-cholesta-8,24-dien-3β-ol  (intracellular)

199. MNXR5980_i
   2 H2O + NADP(+) + 4α-formyl-4β-methyl-5α-cholesta-8,24-dien-3β-ol ⇌ H(+) + dioxygen + NADPH + 4α-hydroxymethyl-4β-methyl-5α-cholesta-8,24-dien-3β-ol  (intracellular)

200. MNXR6064_i, EC 1.14.13.72
   H2O + NADP(+) + 4α-hydroxymethyl-4β-methyl-5α-cholesta-8,24-dien-3β-ol ⇌ H(+) + dioxygen + NADPH + 14-demethyllanosterol  (intracellular)

201. MNXR24664_i
   dioxygen + NADPH + 14-oxolanosterol ⇌ 4,4-dimethyl-5alpha-cholesta-8,14,24-trien-3beta-ol + H2O + formate + NADP(+)  (intracellular)

202. glycinamide ribonucleotide transformylase (MNXR2552_i), EC 2.1.2.-
   H(+) + N(2)-formyl-N(1)-(5-phospho-D-ribosyl)glycinamide(2-) + ADP + phosphate ⇌ ATP + formate + N(1)-(5-phospho-D-ribosyl)glycinamide(1-)  (intracellular)
   KEGG R06974

203. GTP 7,8-8,9-dihydrolase (MNXR2834_i), EC 3.5.4.16
   H2O + GTP ⇌ H(+) + formate + 7,8-dihydroneopterin 3'-triphosphate(4-)  (intracellular)
   Genes: MetaCyc_GJ7S_793_MONOMER
   KEGG R00424

204. R09094 (MNXR55423_i)
   H(+) + formate ⇌ CO(2) + H2  (intracellular)
   KEGG R09094

205. MNXR62231_i
   2-Hydroxymuconate semialdehyde + CO(2) ⇌ H(+) + H(+) + 2-hydroxy-5-carboxymuconate-6-semialdehyde  (intracellular)

206. MNXR63219_i
   H(+) + a 2(R)-hydroperoxy fatty acid ⇌ CO(2) + H2O + fatty aldehyde  (intracellular)

207. MNXR24112_i, EC 1.2.4.1
   H(+) + pyruvate + a [pyruvate dehydrogenase E2 protein] N6-lipoyl-L-lysine ⇌ CO(2) + a [pyruvate dehydrogenase E2 protein] N6-S-acetyldihydrolipoyl-L-lysine  (intracellular)
   Genes: MetaCyc_GJ7S_459_MONOMER or MetaCyc_GJ7S_636_MONOMER or MetaCyc_GJ7S_637_MONOMER or MetaCyc_GJ7S_684_MONOMER or MetaCyc_GJ7S_690_MONOMER or MetaCyc_GJ7S_691_MONOMER

208. MNXR62612_i
   Thiamine diphosphate + a [pyruvate dehydrogenase E2 protein] N6-S-acetyldihydrolipoyl-L-lysine ⇌ a [pyruvate dehydrogenase E2 protein] N6-lipoyl-L-lysine + 2-Hydroxyethyl-ThPP  (intracellular)
   Genes: MetaCyc_GJ7S_459_MONOMER or MetaCyc_GJ7S_636_MONOMER or MetaCyc_GJ7S_637_MONOMER or MetaCyc_GJ7S_684_MONOMER or MetaCyc_GJ7S_690_MONOMER or MetaCyc_GJ7S_691_MONOMER

209. MNXR24110_i, EC 1.8.1.4
   H(+) + NADH(2-) + a [pyruvate dehydrogenase E2 protein] N6-lipoyl-L-lysine ⇌ a [pyruvate dehydrogenase E2 protein] N6-dihydrolipoyl-L-lysine + NAD(+)  (intracellular)

210. MNXR24111_i, EC 2.3.1.12
   CoA + a [pyruvate dehydrogenase E2 protein] N6-S-acetyldihydrolipoyl-L-lysine ⇌ a [pyruvate dehydrogenase E2 protein] N6-dihydrolipoyl-L-lysine + acetyl-CoA(4-)  (intracellular)
   Genes: MetaCyc_GJ7S_460_MONOMER

211. MNXR61984_i, EC 2.3.3.10
   H2O + acetyl-CoA(4-) + acetoacetyl-CoA ⇌ H(+) + CoA + (3S)-3-hydroxy-3-methylglutaryl-CoA(5-)  (intracellular)

212. MNXR61995_i, EC 2.3.1.16
   CoA + 3-oxo-fatty acyl-CoA(4-) ⇌ acetyl-CoA(4-) + a 2,3,4-saturated fatty acyl CoA  (intracellular)
   Genes: MetaCyc_GJ7S_967_MONOMER

213. MNXR61858_i, EC 6.2.1.3
   diphosphate(3-) + AMP + a 2,3,4-saturated fatty acyl CoA ⇌ CoA + ATP + a 2,3,4-saturated fatty acid  (intracellular)
   Genes: MetaCyc_GJ7S_332_MONOMER or MetaCyc_GJ7S_1901_MONOMER

214. MNXR61857_i, EC 1.3.8.-
   an oxidized electron-transfer flavoprotein + a 2,3,4-saturated fatty acyl CoA ⇌ a reduced electron-transfer flavoprotein + a trans-2-enoyl-CoA  (intracellular)
   Genes: MetaCyc_GJ7S_577_MONOMER

215. MNXR36760_i, EC 1.3.8.5
   an oxidized electron-transfer flavoprotein + 2-methylbutanoyl-CoA ⇌ a reduced electron-transfer flavoprotein + 2-methylbut-2-enoyl-CoA  (intracellular)

216. MNXR20180_i, EC 1.3.8.1
   crotonoyl-CoA(4-) + a reduced electron-transfer flavoprotein ⇌ an oxidized electron-transfer flavoprotein + butanoyl-CoA  (intracellular)

217. MNXR63858_i, EC 1.3.8.4
   an oxidized electron-transfer flavoprotein + isovaleryl-CoA ⇌ a reduced electron-transfer flavoprotein + 3-methylcrotonyl-CoA  (intracellular)
   Genes: MetaCyc_GJ7S_966_MONOMER

218. MNXR63112_i, EC 1.3.8.7
   an oxidized electron-transfer flavoprotein + decanoyl-CoA ⇌ a reduced electron-transfer flavoprotein + trans-dec-2-enoyl-CoA  (intracellular)
   Genes: MetaCyc_GJ7S_577_MONOMER

219. MNXR62459_i, EC 1.3.8.7
   an oxidized electron-transfer flavoprotein + a medium-chain 2,3,4-saturated fatty acyl CoA ⇌ a reduced electron-transfer flavoprotein + a medium-chain trans-2,3-dehydroacyl-CoA  (intracellular)
   Genes: MetaCyc_GJ7S_577_MONOMER

220. MNXR62030_i, EC 6.4.1.4
   H(+) + ADP + phosphate + 3-methylglutaconyl-CoA ⇌ ATP + bicarbonate + 3-methylcrotonyl-CoA  (intracellular)
   Genes: MetaCyc_GJ7S_968_MONOMER

221. R07641 (MNXR1067_i), EC 6.3.4.16, 6.3.5.5
   2 H(+) + carbamoyl phosphate(2-) + 2 ADP + phosphate ⇌ NH4(+) + 2 ATP + bicarbonate  (intracellular)
   Genes: MetaCyc_GJ7S_1270_MONOMER or MetaCyc_GJ7S_1271_MONOMER
   KEGG R07641

222. Cystathionine L-homocysteine-lyase (deaminating) (MNXR14767_i), EC 4.4.1.8
   H2O + cystathionine ⇌ homocysteine zwitterion + NH4(+) + pyruvate  (intracellular)
   Genes: metC [CBU_2025]
   KEGG R01285

223. MNXR1241_i
   H(+) + H2O + sulfoethylcysteine ⇌ H(+) + NH4(+) + pyruvate + coenzyme M  (intracellular)

224. L-glutamate:ferredoxin oxidoreductase (deaminating) (MNXR61343_i), EC 1.4.7.1
   3 H(+) + NH4(+) + 2 reduced ferredoxin + 2-oxoglutarate ⇌ 2 oxidized ferredoxin + H2O + L-glutamate  (intracellular)
   Genes: MetaCyc_GJ7S_1191_MONOMER
   KEGG R10086

225. MNXR61480_i, EC 1.2.7.3
   CO(2) + 2 reduced ferredoxin + succinyl-CoA ⇌ CoA + 2 oxidized ferredoxin + 2-oxoglutarate  (intracellular)

226. MNXR37834_i
   H2O + GDP-4-dehydro-6-deoxy-alpha-D-mannose(2-) + L-glutamate ⇌ 2 H(+) + GDP-D-perosamine + 2-oxoglutarate  (intracellular)
   Genes: MetaCyc_GJ7S_825_MONOMER

227. MNXR62712_i, EC 2.6.1.-
   H(+) + 2-oxoglutarate + an aminated amine donor ⇌ L-glutamate + a deaminated amine donor  (intracellular)

228. MNXR38010_i, EC 6.3.2.-
   ATP + alpha-N-peptidyl-L-glutamate + L-glutamate ⇌ a [protein] α-L-glu-α-L-glu + ADP + phosphate  (intracellular)
   Genes: MetaCyc_GJ7S_1581_MONOMER

229. dTDP-4-amino-4,6-dideoxy-D-galactose:2-oxoglutarate aminotransferase (MNXR33700_i), EC 2.6.1.-, 2.6.1.59
   dTDP-4-amino-4,6-dideoxy-D-galactose + 2-oxoglutarate ⇌ dTDP-4-dehydro-6-deoxy-alpha-D-glucose + L-glutamate  (intracellular)
   KEGG R04438

230. MNXR24226_i
   H(+) + NH4(+) ⇌ NH4(+)  (intracellular)

231. MNXR37222_i, EC 2.5.1.61
   4 H(+) + H2O + 4 porphobilinogen(1-) ⇌ 4 H(+) + 4 NH4(+) + hydroxymethylbilane  (intracellular)
   Genes: MetaCyc_GJ7S_2040_MONOMER

232. MNXR32575_i, EC 4.2.1.75
   H2O + uroporphyrinogen III(8-) ⇌ hydroxymethylbilane  (intracellular)
   Genes: MetaCyc_GJ7S_2043_MONOMER

233. D-alanine:oxygen oxidoreductase (deaminating) (MNXR1423_i), EC 1.4.3.19, 1.4.3.3
   NH4(+) + hydrogen peroxide + pyruvate ⇌ D-alanine zwitterion + H2O + dioxygen  (intracellular)
   Genes: MetaCyc_GJ7S_336_MONOMER
   KEGG R05861

234. MNXR62358_i, EC 3.4.16.4
   H(+) + a peptidoglycan with D,D cross-link (E. faecium) + 4 D-alanine zwitterion + Undecaprenyl diphosphate ⇌ 2 a peptidoglycan dimer (E. faeciums) + 3 H2O  (intracellular)
   Genes: MetaCyc_GJ7S_1246_MONOMER

235. MNXR62348_i, EC 3.4.16.4
   a peptidoglycan dimer (meso-diaminopimelate containing) + 2 H2O ⇌ a peptidoglycan with D,D cross-links (meso-diaminopimelate containing) + 2 D-alanine zwitterion + Undecaprenyl diphosphate  (intracellular)
   Genes: MetaCyc_GJ7S_1246_MONOMER

236. MNXR62278_i, EC 3.4.16.4
   H(+) + a peptidoglycan with D,D cross-link (S. aureus) + 4 D-alanine zwitterion + Undecaprenyl diphosphate ⇌ 2 a peptidoglycan dimer (S. aureus) + 3 H2O  (intracellular)
   Genes: MetaCyc_GJ7S_1246_MONOMER

237. MNXR19851_i, EC 3.4.16.4
   D-alanine zwitterion + a N-acetylglucosamine--N-acetylmuramyl-(tetrapeptide) pyrophosphoryl-undecaprenol ⇌ a lipid II + H2O  (intracellular)
   Genes: MetaCyc_GJ7S_1246_MONOMER

238. MNXR21182_i
   4 H2O + 2 a peptidoglycan dimer (mycobacteria) ⇌ H(+) + a peptidoglycan with D,D cross-links (mycobacteria) + 4 D-alanine zwitterion + ω, mono-trans,octa-cis-decaprenyl diphosphate  (intracellular)

239. MNXR21372_i, EC 2.4.1.-
   H(+) + ω, mono-trans,octa-cis-decaprenyl diphosphate + a peptidoglycan dimer (mycobacteria) ⇌ 2 N-acetylglucosamine--N-acetylmuramyl-(pentapeptide) pyrophosphoryl-decaprenol  (intracellular)

240. MNXR62270_i, EC 2.4.1.227
   H(+) + N-acetylglucosamine--N-acetylmuramyl-(pentapeptide) pyrophosphoryl-decaprenol + UDP ⇌ N-acetylmuramoyl-pentapeptide-diphospho-decaprenol + UDP-N-acetyl-alpha-D-glucosamine(2-)  (intracellular)
   Genes: MetaCyc_GJ7S_137_MONOMER

241. MNXR62269_i, EC 2.7.8.-
   UDP-N-acetylmuramoyl-L-alanyl-D-glutamyl-6-carboxy-L-lysyl-D-alanyl-D-alanine + trans,octacis-decaprenyl phosphate ⇌ N-acetylmuramoyl-pentapeptide-diphospho-decaprenol + UMP(2-)  (intracellular)

242. MNXR37391_i, EC 2.7.8.13
   ditrans,octacis-undecaprenyl phosphate + UDP-N-acetylmuramoyl-L-alanyl-γ-D-glutamyl-L-lysyl-D-alanine ⇌ N-acetylmuramoyl-L-alanyl-γ-D-glutamyl-L-lysyl- D-alanyl-diphosphoundecaprenol + UMP(2-)  (intracellular)
   Genes: MetaCyc_GJ7S_130_MONOMER

243. MNXR62354_i, EC 2.4.1.227
   H(+) + N-acetylmuramoyl-L-alanyl-D-glutamyl-L-lysyl-D-alanine-diphosphoundecaprenyl-N-acetylglucosamine + UDP ⇌ N-acetylmuramoyl-L-alanyl-γ-D-glutamyl-L-lysyl- D-alanyl-diphosphoundecaprenol + UDP-N-acetyl-alpha-D-glucosamine(2-)  (intracellular)
   Genes: MetaCyc_GJ7S_137_MONOMER

244. MNXR5195_i, EC 5.1.3.7
   UDP-N-acetyl-alpha-D-glucosamine(2-) ⇌ UDP-N-acetyl-D-galactosamine  (intracellular)
   Genes: MetaCyc_GJ7S_839_MONOMER

245. MNXR61584_i, EC 2.4.1.56
   UDP + a N-acetyl-D-glucosaminyl-lipopolysaccharide ⇌ a lipopolysaccharide + UDP-N-acetyl-alpha-D-glucosamine(2-)  (intracellular)
   Genes: MetaCyc_GJ7S_833_MONOMER

246. MNXR63109_i
   H2O + a lipopolysaccharide ⇌ O-polysaccharide + lipid A-core  (intracellular)
   Genes: MetaCyc_GJ7S_1633_MONOMER

247. MNXR63909_i
   colanic acid + lipid A-core ⇌ MLPS + H2O  (intracellular)
   Genes: MetaCyc_GJ7S_1633_MONOMER

248. MNXR37961_i, EC 2.4.-.-
   H(+) + ADP + lipid A-core ⇌ ADP-L-glycero-beta-D-manno-heptose + galactosyl-(glucosyl)3-(heptosyl)3-Kdo2-lipid A-bisphosphate  (intracellular)

249. MNXR63881_i, EC 2.4.1.58
   H(+) + UDP + galactosyl-(glucosyl)3-(heptosyl)3-Kdo2-lipid A-bisphosphate ⇌ UDP-D-glucose(2-) + galactosyl-(glucosyl)2-(heptosyl)3-Kdo2-lipid A-bisphosphate  (intracellular)

250. MNXR63880_i, EC 2.4.1.73
   H(+) + UDP + galactosyl-(glucosyl)2-(heptosyl)3-Kdo2-lipid A-bisphosphate ⇌ UDP-D-glucose(2-) + galactosyl-glucosyl-(heptosyl)3-Kdo2-lipid A-bisphosphate  (intracellular)

251. MNXR63879_i, EC 2.4.1.44
   H(+) + UDP + galactosyl-glucosyl-(heptosyl)3-Kdo2-lipid A-bisphosphate ⇌ UDP-alpha-D-galactose + glucosyl-(heptosyl)3-Kdo2-lipid A-bisphosphate  (intracellular)

252. MNXR37957_i, EC 2.7.1.-
   H(+) + ADP + glucosyl-(heptosyl)3-Kdo2-lipid A-bisphosphate ⇌ ATP + glucosyl-(heptosyl)3-Kdo2-lipid A-phosphate  (intracellular)

253. MNXR37956_i, EC 2.4.-.-
   H(+) + ADP + glucosyl-(heptosyl)3-Kdo2-lipid A-phosphate ⇌ ADP-L-glycero-beta-D-manno-heptose + glucosyl-(heptosyl)2-Kdo2-lipid A-phosphate  (intracellular)

254. MNXR37955_i, EC 2.7.1.-
   H(+) + ADP + glucosyl-(heptosyl)2-Kdo2-lipid A-phosphate ⇌ ATP + glucosyl-(heptosyl)2-Kdo2-lipid A  (intracellular)

255. MNXR63878_i, EC 2.4.1.-
   H(+) + UDP + glucosyl-(heptosyl)2-Kdo2-lipid A ⇌ UDP-D-glucose(2-) + (heptosyl)2-Kdo2-lipid A  (intracellular)

256. MNXR37951_i, EC 2.-.-.-
   H(+) + ADP + (heptosyl)2-Kdo2-lipid A ⇌ ADP-L-glycero-beta-D-manno-heptose + heptosyl-Kdo2-lipid A  (intracellular)
   Genes: MetaCyc_GJ7S_1635_MONOMER

257. MNXR37953_i, EC 2.4.-.-
   2 H(+) + ADP-L-glycero-beta-D-manno-heptose + Kdo2-lipid A(6-) ⇌ ADP + heptosyl-Kdo2-lipid A  (intracellular)

258. UDPglucose:phosphopolyprenol D-glucosyltransferase (MNXR59458_i), EC 2.4.1.78
   H(+) + UDP + polyprenylphosphate-glucose ⇌ UDP-D-glucose(2-) + polyprenyl phosphate (0)  (intracellular)
   Genes: MetaCyc_GJ7S_581_MONOMER
   KEGG R03190

259. UDP-N-acetyl-D-glucosamine:undecaprenyl-phosphate N-acetyl-D-glucosamine phosphotransferase (MNXR39721_i), EC 2.7.8.33
   UDP-N-acetyl-alpha-D-glucosamine(2-) + ditrans,octacis-undecaprenyl phosphate ⇌ N-acetyl-D-glucosaminyldiphospho-ditrans,octacis-undecaprenol + UMP(2-)  (intracellular)
   Genes: MetaCyc_GJ7S_536_MONOMER
   KEGG R08856

260. MNXR36198_i, EC 2.7.8.13
   UDP-N-acetylmuramoyl-L-alanyl-gamma-D-glutamyl-L-lysyl-D-alanyl-D-alanine(3-) + ditrans,octacis-undecaprenyl phosphate ⇌ undecaprenyldiphosphonato-N-acetylmuramoyl-L-alanyl-D-gamma-glutamyl-L-lysyl-D-alanyl-D-alanine + UMP(2-)  (intracellular)
   Genes: MetaCyc_GJ7S_130_MONOMER

261. RXN-14025
   UMP(2-) + H2O ⇌ uridine + phosphate  (intracellular)
   Genes: MetaCyc_GJ7S_1220_MONOMER

262. MNXR6175_i, EC 3.2.2.3
   H2O + uridine ⇌ uracil + aldehydo-D-ribose  (intracellular)

263. MNXR24172_i, EC 3.2.2.1
   H2O + guanosine ⇌ aldehydo-D-ribose + guanine  (intracellular)

264. MNXR24255_i
   beta-D-ribose ⇌ aldehydo-D-ribose  (intracellular)

265. MNXR5507_i, EC 3.2.2.-
   H2O + cytidine ⇌ aldehydo-D-ribose + cytosine  (intracellular)

266. MNXR63854_i, EC 2.4.2.29
   7-ammoniomethyl-7-deazaguanine + a guanine34 in tRNA ⇌ a 7-aminomethyl-7-deazaguanosine34 in tRNA + guanine  (intracellular)
   Genes: MetaCyc_GJ7S_1063_MONOMER

267. MNXR24120_i, EC 2.4.99.17
   2 H(+) + an epoxyqueuosine34 in tRNA + adenine + L-methionine zwitterion ⇌ a 7-aminomethyl-7-deazaguanosine34 in tRNA + S-adenosyl-L-methionine  (intracellular)
   Genes: MetaCyc_GJ7S_1189_MONOMER

268. S-adenosyl-L-methionine:tRNA 5-methylaminomethyl-2-thiouridine methyltransferase (MNXR59168_i), EC 2.1.1.61
   H(+) + S-adenosyl-L-homocysteine + tRNA containing 5-methylaminomethyl-2-thiouridylate ⇌ S-adenosyl-L-methionine + a tRNA containing 5-aminomethyl-2-thiouridine  (intracellular)
   Genes: MetaCyc_GJ7S_1137_MONOMER
   KEGG R00601

269. MNXR49040_i, EC 2.8.1.6
   H(+) + biotin + 2 5'-deoxyadenosine + 2 L-methionine zwitterion + an unsulfurated sulfur acceptor ⇌ dethiobiotin(1-) + 2 S-adenosyl-L-methionine + S-sulfanyl-[acceptor]  (intracellular)
   Genes: MetaCyc_GJ7S_998_MONOMER

270. MNXR49618_i
   an L-cysteine desulfurase + S-sulfanyl-[acceptor] ⇌ an [L-cysteine desulfurase]-S-sulfanyl-L-cysteine + a sulfur acceptor  (intracellular)
   Genes: MetaCyc_GJ7S_1350_MONOMER or MetaCyc_GJ7S_1118_MONOMER

271. MNXR22265_i
   AMP + an L-cysteine desulfurase + a thiocarboxy-adenylated-[ThiS-Protein] ⇌ an [L-cysteine desulfurase]-S-sulfanyl-L-cysteine + a carboxy-adenylated-[ThiS sulfur-carrier protein]  (intracellular)

272. MNXR24160_i, EC 2.8.1.7
   L-cysteine zwitterion + an L-cysteine desulfurase ⇌ L-alanine zwitterion + an [L-cysteine desulfurase]-S-sulfanyl-L-cysteine  (intracellular)
   Genes: MetaCyc_GJ7S_1350_MONOMER or MetaCyc_GJ7S_1118_MONOMER

273. MNXR49832_i, EC 2.8.1.7
   L-cysteine zwitterion + a [ThiI sulfur-carrier protein]-L-cysteine ⇌ a [ThiI sulfur-carrier protein]-S-sulfanylcysteine + L-alanine zwitterion  (intracellular)
   Genes: MetaCyc_GJ7S_1350_MONOMER or MetaCyc_GJ7S_1118_MONOMER

274. MNXR24016_i
   a ThiI sulfur-carrier protein + AMP + a thiocarboxy-adenylated-[ThiS-Protein] ⇌ a [ThiI sulfur-carrier protein]-S-sulfanylcysteine + a carboxy-adenylated-[ThiS sulfur-carrier protein]  (intracellular)

275. MNXR24017_i, EC 2.7.7.73
   diphosphate(3-) + a carboxy-adenylated-[ThiS sulfur-carrier protein] ⇌ a ThiS sulfur-carrier protein + ATP  (intracellular)

276. MNXR24802_i, EC 2.8.1.10
   2-iminoacetate + 1-deoxy-D-xylulose 5-phosphate(2-) + a thiocarboxy-adenylated-[ThiS-Protein] ⇌ a ThiS sulfur-carrier protein + 2 H2O + (R,Z)- 2-(2-carboxy-4-methylthiazol-5(2H)-ylidene)ethyl phosphate  (intracellular)
   Genes: MetaCyc_GJ7S_338_MONOMER

277. MNXR62641_i, EC 2.5.1.3
   2 H(+) + 2-Methyl-4-amino-5-hydroxymethylpyrimidine diphosphate + (R,Z)- 2-(2-carboxy-4-methylthiazol-5(2H)-ylidene)ethyl phosphate ⇌ diphosphate(3-) + CO(2) + thiamine(1+) monophosphate(2-)  (intracellular)
   Genes: MetaCyc_GJ7S_339_MONOMER

278. MNXR63788_i, EC 2.3.1.41
   H(+) + a palmitoyl-[acp] + malonyl-CoA ⇌ a 3-oxo-stearoyl-[acp] + CoA + CO(2)  (intracellular)
   Genes: MetaCyc_GJ7S_37_MONOMER or MetaCyc_GJ7S_41_MONOMER or MetaCyc_GJ7S_490_MONOMER or MetaCyc_GJ7S_494_MONOMER

279. RXN3O-1803
   a palmitoyl-[acp] + a malonyl-[acp] ⇌ a 3-oxo-stearoyl-[acp] + CO(2) + holo-[acyl-carrier protein]  (intracellular)

280. MNXR64020_i, EC 2.3.1.41
   a cis-delta11-3-oxo-C30:1-[acp] + CO(2) + holo-[acyl-carrier protein] ⇌ a cis-delta9-C28:1-[acp] + a malonyl-[acp]  (intracellular)
   Genes: MetaCyc_GJ7S_37_MONOMER or MetaCyc_GJ7S_41_MONOMER or MetaCyc_GJ7S_490_MONOMER or MetaCyc_GJ7S_494_MONOMER

281. MNXR64045_i, EC 2.3.1.41
   a cis-delta5-C24:1-[acp] + a malonyl-[acp] ⇌ a cis-delta7-3-oxo-C26:1-[acp] + CO(2) + holo-[acyl-carrier protein]  (intracellular)
   Genes: MetaCyc_GJ7S_37_MONOMER or MetaCyc_GJ7S_41_MONOMER or MetaCyc_GJ7S_490_MONOMER or MetaCyc_GJ7S_494_MONOMER

282. MNXR37885_i, EC 2.3.1.41
   CO(2) + a 3-oxo-palmitoyl-[acp] + holo-[acyl-carrier protein] ⇌ a myristoyl-[acp] + a malonyl-[acp]  (intracellular)
   Genes: MetaCyc_GJ7S_37_MONOMER or MetaCyc_GJ7S_41_MONOMER or MetaCyc_GJ7S_490_MONOMER or MetaCyc_GJ7S_494_MONOMER

283. MNXR64034_i, EC 2.3.1.41
   a cis-delta11-C30:1-[acp] + a malonyl-[acp] ⇌ a cis-delta13-3-oxo-C32:1-[acp] + CO(2) + holo-[acyl-carrier protein]  (intracellular)
   Genes: MetaCyc_GJ7S_37_MONOMER or MetaCyc_GJ7S_41_MONOMER or MetaCyc_GJ7S_490_MONOMER or MetaCyc_GJ7S_494_MONOMER

284. MNXR64047_i, EC 2.3.1.41
   a cis-delta13-C32:1-[acp] + a malonyl-[acp] ⇌ a cis-delta15-3-oxo-C34:1-[acp] + CO(2) + holo-[acyl-carrier protein]  (intracellular)
   Genes: MetaCyc_GJ7S_37_MONOMER or MetaCyc_GJ7S_41_MONOMER or MetaCyc_GJ7S_490_MONOMER or MetaCyc_GJ7S_494_MONOMER

285. MNXR64038_i, EC 2.3.1.41
   a cis-docos-3-enoyl-[acp] + a malonyl-[acp] ⇌ a cis-delta5-3-oxo-C24:1-[acp] + CO(2) + holo-[acyl-carrier protein]  (intracellular)
   Genes: MetaCyc_GJ7S_37_MONOMER or MetaCyc_GJ7S_41_MONOMER or MetaCyc_GJ7S_490_MONOMER or MetaCyc_GJ7S_494_MONOMER

286. MNXR37884_i, EC 2.3.1.41
   CO(2) + a 3-oxo-myristoyl-[acp] + holo-[acyl-carrier protein] ⇌ a dodecanoyl-[acp] + a malonyl-[acp]  (intracellular)

287. MNXR37881_i, EC 2.3.1.41
   CO(2) + a 3-oxo-octanoyl-[acp] + holo-[acyl-carrier protein] ⇌ a malonyl-[acp] + a hexanoyl-[acp]  (intracellular)

288. MNXR24531_i, EC 2.3.1.41
   CoA + CO(2) + a 3-oxo-behenoyl-[acp] ⇌ icosanoyl-CoA(4-) + a malonyl-[acp]  (intracellular)
   Genes: MetaCyc_GJ7S_37_MONOMER or MetaCyc_GJ7S_41_MONOMER or MetaCyc_GJ7S_490_MONOMER or MetaCyc_GJ7S_494_MONOMER

289. MNXR37882_i, EC 2.3.1.41
   CO(2) + a 3-oxo-decanoyl-[acp] + holo-[acyl-carrier protein] ⇌ an octanoyl-[acp] + a malonyl-[acp]  (intracellular)

290. MNXR23950_i, EC 1.3.1.9
   H(+) + NADH(2-) + a trans oct-2-enoyl-[acp] ⇌ an octanoyl-[acp] + NAD(+)  (intracellular)

291. MNXR63794_i, EC 2.3.1.41
   H(+) + an octanoyl-[acp] + malonyl-CoA ⇌ CoA + CO(2) + a 3-oxo-decanoyl-[acp]  (intracellular)
   Genes: MetaCyc_GJ7S_37_MONOMER or MetaCyc_GJ7S_41_MONOMER or MetaCyc_GJ7S_490_MONOMER or MetaCyc_GJ7S_494_MONOMER

292. MNXR63793_i, EC 2.3.1.41
   H(+) + a hexanoyl-[acp] + malonyl-CoA ⇌ CoA + CO(2) + a 3-oxo-octanoyl-[acp]  (intracellular)
   Genes: MetaCyc_GJ7S_37_MONOMER or MetaCyc_GJ7S_41_MONOMER or MetaCyc_GJ7S_490_MONOMER or MetaCyc_GJ7S_494_MONOMER

293. MNXR63796_i, EC 2.3.1.41
   H(+) + a dodecanoyl-[acp] + malonyl-CoA ⇌ CoA + CO(2) + a 3-oxo-myristoyl-[acp]  (intracellular)
   Genes: MetaCyc_GJ7S_37_MONOMER or MetaCyc_GJ7S_41_MONOMER or MetaCyc_GJ7S_490_MONOMER or MetaCyc_GJ7S_494_MONOMER

294. MNXR61508_i, EC 2.3.1.41
   CO(2) + a 3-oxoacyl-[acp] + holo-[acyl-carrier protein] ⇌ a malonyl-[acp] + acyl-[acyl-carrier protein]  (intracellular)
   Genes: MetaCyc_GJ7S_37_MONOMER or MetaCyc_GJ7S_41_MONOMER or MetaCyc_GJ7S_490_MONOMER or MetaCyc_GJ7S_494_MONOMER

295. MNXR47463_i, EC 2.3.1.41
   CO(2) + an acetoacetyl-[acp] + holo-[acyl-carrier protein] ⇌ acetyl-[acyl-carrier protein] + a malonyl-[acp]  (intracellular)

296. MNXR37883_i, EC 2.3.1.41
   CO(2) + a 3-oxo-dodecanoyl-[acp] + holo-[acyl-carrier protein] ⇌ a decanoyl-[acp] + a malonyl-[acp]  (intracellular)

297. MNXR23951_i, EC 1.3.1.9
   H(+) + NADH(2-) + a trans-Δ2-decenoyl-[acp] ⇌ a decanoyl-[acp] + NAD(+)  (intracellular)

298. MNXR63795_i, EC 2.3.1.41
   H(+) + a decanoyl-[acp] + malonyl-CoA ⇌ CoA + CO(2) + a 3-oxo-dodecanoyl-[acp]  (intracellular)
   Genes: MetaCyc_GJ7S_37_MONOMER or MetaCyc_GJ7S_41_MONOMER or MetaCyc_GJ7S_490_MONOMER or MetaCyc_GJ7S_494_MONOMER

299. MNXR63792_i, EC 2.3.1.41
   H(+) + a butyryl-[acp] + malonyl-CoA ⇌ CoA + CO(2) + a 3-oxo-hexanoyl-[acp]  (intracellular)
   Genes: MetaCyc_GJ7S_37_MONOMER or MetaCyc_GJ7S_41_MONOMER or MetaCyc_GJ7S_490_MONOMER or MetaCyc_GJ7S_494_MONOMER

300. MNXR37880_i, EC 2.3.1.41
   CO(2) + a 3-oxo-hexanoyl-[acp] + holo-[acyl-carrier protein] ⇌ a butyryl-[acp] + a malonyl-[acp]  (intracellular)

301. MNXR23948_i, EC 1.3.1.9
   H(+) + NADH(2-) + a crotonyl-[acp] ⇌ a butyryl-[acp] + NAD(+)  (intracellular)

302. MNXR61443_i, EC 1.1.1.178
   H(+) + NADH(2-) + 2-methylacetoacetyl-CoA(4-) ⇌ 2-methyl-3-hydroxybutyryl-CoA + NAD(+)  (intracellular)

303. MNXR64201_i, EC 4.2.1.17
   H2O + 2-methylbut-2-enoyl-CoA ⇌ 2-methyl-3-hydroxybutyryl-CoA  (intracellular)
   Genes: MetaCyc_GJ7S_170_MONOMER

304. MNXR23954_i, EC 1.3.1.9
   H(+) + NADH(2-) + a trans hexadecenoyl-[acp] ⇌ a palmitoyl-[acp] + NAD(+)  (intracellular)

305. MNXR23952_i, EC 1.3.1.9
   H(+) + NADH(2-) + a trans dodec-2-enoyl-[acp] ⇌ a dodecanoyl-[acp] + NAD(+)  (intracellular)

306. MNXR23949_i, EC 1.3.1.9
   H(+) + NADH(2-) + a trans hex-2-enoyl-[acp] ⇌ a hexanoyl-[acp] + NAD(+)  (intracellular)

307. MNXR6821_i, EC 1.1.1.11
   H(+) + NADH(2-) + D-xylulose ⇌ D-arabinitol + NAD(+)  (intracellular)

308. MNXR23934_i, EC 1.3.1.9
   H(+) + NADH(2-) + a trans-octadec-2-enoyl-[acp] ⇌ a stearoyl-[acp] + NAD(+)  (intracellular)

309. RXN-13872
   NAD(+) ⇌ cyclic ADP-ribose: C15H20N5O13P2 + nicotinamide  (intracellular)

310. RXN-13873
   cyclic ADP-ribose: C15H20N5O13P2 + H2O ⇌ ADP-D-ribose + H(+)  (intracellular)

311. MNXR62107_i, EC 1.8.1.-
   H2O + NAD(+) + a primary alcohol ⇌ H(+) + NADH(2-) + alkyl hydroperoxide  (intracellular)
   Genes: MetaCyc_GJ7S_1466_MONOMER

312. MNXR61450_i, EC 1.11.1.15
   [protein]-disulfide + H2O + a primary alcohol ⇌ alkyl hydroperoxide + 2 peptidyl-cysteine  (intracellular)
   Genes: MetaCyc_GJ7S_956_MONOMER or MetaCyc_GJ7S_1465_MONOMER or MetaCyc_GJ7S_1678_MONOMER

313. MNXR63926_i, EC 1.11.1.15
   thioredoxin + alkyl hydroperoxide ⇌ thioredoxin disulfide + H2O + a primary alcohol  (intracellular)
   Genes: MetaCyc_GJ7S_956_MONOMER or MetaCyc_GJ7S_1465_MONOMER or MetaCyc_GJ7S_1678_MONOMER

314. phosphate-monoester phosphohydrolase (MNXR56440_i), EC 3.1.3.1, 3.1.3.2
   a primary alcohol + phosphate ⇌ phosphate monoester (0) + H2O  (intracellular)
   Genes: MetaCyc_GJ7S_340_MONOMER or MetaCyc_GJ7S_1643_MONOMER
   KEGG R00626